EMBL GEMs Staphylococcus sciuri FDAARGOS 285: Lipids
Organism: Staphylococcus sciuri FDAARGOS 285
3 reactions and 3 genes.
The model file names no subsystems; reactions are grouped by the subsystem or pathway that their identifiers have in BiGG, VMH, KEGG or MetaCyc, so a group may be only a fragment of its pathway.

reaction | equation | compartment | EC | gene rule | PMID
Acyl CoA dehydrogenase  2 methylbutnoyl CoA | O2 + 2 2-Methylbutanoyl-CoA → 2 H2O + 2 Trans-2-Methylbut-2-enoyl-CoA | cytosol | 1.3.99.2 | WP_084755780.1 | -
3 hydroxyacyl CoA dehydrogenase | Nicotinamide adenine dinucleotide + 3-Hydroxy-2-methylpropanoate → H+ + Nicotinamide adenine dinucleotide - reduced + S Methylmalonate semialdehyde | cytosol | - | - | -
B-ketoacyl synthetase (n-C14:0) | Acetyl-CoA + 17 H+ + 6 Malonyl-CoA + 12 Nicotinamide adenine dinucleotide phosphate - reduced → 6 CO2 + 7 Coenzyme A + 5 H2O + 12 Nicotinamide adenine dinucleotide phosphate + Tetradecanoate (n-C14:0) | cytosol | 2.3.1.41 | WP_058592521.1 and WP_058592522.1 | -

Genes: WP_084755780.1, WP_058592521.1, WP_058592522.1